Cardiolipin Biosynthesis CL(14:0/14:0/i-17:0/i-19:0) (SMP0273672)

Organism: Mus musculus
Category: Metabolite Pathway / Metabolic

Summary
Cardiolipin (CL) is an important component of the inner mitochondrial membrane where it constitutes about 20% of the total lipid composition. It is essential for the optimal function of numerous enzymes that are involved in mitochondrial energy metabolism (Wikipedia). Cardiolipin biosynthesis occurs mainly in the mitochondria, but there also exists an alternative synthesis route for CDP-diacylglycerol that takes place in the endoplasmic reticulum. This second route may supplement this pathway. All membrane-localized enzymes are coloured dark green in the image. First, dihydroxyacetone phosphate (or glycerone phosphate) from glycolysis is used by the cytosolic enzyme glycerol-3-phosphate dehydrogenase [NAD(+)] to synthesize sn-glycerol 3-phosphate. Second, the mitochondrial outer membrane enzyme glycerol-3-phosphate acyltransferase esterifies an acyl-group to the sn-1 position of sn-glycerol 3-phosphate to form 1-acyl-sn-glycerol 3-phosphate (lysophosphatidic acid or LPA). Third, the enzyme 1-acyl-sn-glycerol-3-phosphate acyltransferase converts LPA into phosphatidic acid (PA or 1,2-diacyl-sn-glycerol 3-phosphate) by esterifying an acyl-group to the sn-2 position of the glycerol backbone. PA is then transferred to the inner mitochondrial membrane to continue cardiolipin synthesis. Fourth, magnesium-dependent phosphatidate cytidylyltransferase catalyzes the conversion of PA into CDP-diacylglycerol. Fifth, CDP-diacylglycerol--glycerol-3-phosphate 3-phosphatidyltransferase synthesizes phosphatidylglycerophosphate (PGP). Sixth, phosphatidylglycerophosphatase and protein-tyrosine phosphatase dephosphorylates PGP to form phosphatidylglycerol (PG). Last, cardiolipin synthase catalyzes the synthesis of cardiolipin by transferring a phosphatidyl group from a second CDP-diacylglycerol to PG. It requires a divalent metal cation cofactor.

References
PMID 3027100, PMID 3755721, PMID 3015943, PMID 1721057, PMID 16682971, PMID 16141072